Nicotinate and nicotinamide metabolism in Lachnoclostridium sp. An138 (metagenomic species pangenome msp_0814)
Subsystem of Gut microbiome atlas model msp_0814, a genome-scale metabolic model of Lachnoclostridium sp. An138 (metagenomic species pangenome msp_0814). It holds 9 reactions.
The model file names no subsystems; reactions are grouped by the subsystem or pathway that their identifiers have in BiGG, VMH, KEGG or MetaCyc, so a group may be only a fragment of its pathway.

- H2O + NAD -> AMP + Nicotinamide ribonucleotide in the cytosol. NAD+ phosphohydrolase (EC 3.6.1.22, 3.6.1.9), no gene assigned.
- ATP + NAD -> NADP + ADP in the cytosol. ATP:NAD+ 2'-phosphotransferase (EC 2.7.1.23), no gene assigned.
- O2 + L-Aspartate -> H2O2 + H+ + Iminoaspartate in the cytosol. L-aspartate oxidase (EC 1.4.3.16), no gene assigned.
- H2O + Nicotinamide -> NH3 + Niacin in the cytosol. Nicotinamide amidohydrolase (EC 3.5.1.19), no gene assigned.
- PPi + Nicotinate ribonucleotide <-> H+ + PRPP + Niacin in the cytosol. Nicotinate D-ribonucleotide:pyrophosphate phosphoribosyltransferase (EC 2.4.2.11), no gene assigned.
- 2,3-Dimethylmalate <-> H2O + Dimethylmaleic acid in the cytosol. 2,3-Dimethylmalate hydro-lyase (EC 4.2.1.85), no gene assigned.
- H2O + ATP + L-Glutamine + Deamido-NAD -> NAD + PPi + AMP + L-Glutamate in the cytosol. Deamido-NAD+:L-glutamine amido-ligase (AMP-forming) (EC 6.3.5.1), no gene assigned.
- H2O + Deamido-NAD -> AMP + Nicotinate ribonucleotide in the cytosol. Deamino-NAD+ nucleotidohydrolase (EC 3.6.1.9, 3.6.1.22), no gene assigned.
- ATP + Nicotinate ribonucleotide <-> PPi + Deamido-NAD in the cytosol. ATP:nicotinamide-nucleotide adenylyltransferase (EC 2.7.7.1, 2.7.7.18), no gene assigned.